One subsystem of AGORA2 Escherichia coli O104 H4 str 11 4522, a genome-scale metabolic model of Escherichia coli O104 H4 str 11 4522, version 2.01: 21 reactions and 14 genes.

1. adenosylcobinamide amidohydrolase, EC 3.5.1.90
   adenosyl-cobyric acid + 1-Aminopropan-2-ol ⇌ Adenosyl cobinamide + H2O  (cytosol)
   Genes: WP_001386777.1

2. Adenosyl cobinamide kinase, EC 2.7.1.156
   Adenosyl cobinamide + ATP → Adenosyl cobinamide phosphate + ADP + H+  (cytosol)
   Genes: EUIG_RS22100 or (EUIG_RS09070 or WP_000951795.1)

3. Adenosyl cobinamide phosphate guanyltransferase, EC 2.7.1.156
   Adenosyl cobinamide phosphate + GTP + H+ → Adenosine-GDP-cobinamide + Diphosphate  (cytosol)
   Genes: 1068615.3.602_35.peg

4. Adenosylcobalamin 5-phosphate synthase, EC 3.1.3.73
   Adenosine-GDP-cobinamide + N1-(alpha-D-ribosyl)-5,6-dimethylbenzimidazole → Adenosylcobalamin + GMP + H+  (cytosol)
   Genes: 1068615.3.601_37.peg

5. cob(I)alamin adenosyltransferase, EC 2.5.1.17
   ATP + Cob(I)alamin + H+ ⇌ Adenosylcobalamin + triphosphate(5-)  (cytosol)

6. Cobinamide adenyltransferase, EC 2.5.1.17
   ATP + Cobinamide + H+ ⇌ Adenosyl cobinamide + triphosphate(5-)  (cytosol)
   Genes: EUIG_RS02105

7. Adenosyl cobinamide kinase (GTP), EC 2.7.1.156
   Adenosyl cobinamide + GTP → Adenosyl cobinamide phosphate + GDP + H+  (cytosol)
   Genes: EUIG_RS22100 or (EUIG_RS09070 or WP_000951795.1)

8. adenosylcobinamide-phosphate synthase, EC 6.3.1.10
   adenosyl-cobyric acid + 1-Aminopropan-2-ol + ATP → Adenosyl cobinamide + ADP + H+ + phosphate  (cytosol)
   Genes: 1068615.3.4659.peg

9. adenosylcobinamide-phosphate synthase, EC 6.3.1.10
   adenosyl-cobyric acid + D-1-Aminopropan-2-ol O-phosphate + ATP → Adenosyl cobinamide phosphate + ADP + H+ + phosphate  (cytosol)
   Genes: 1068615.3.4659.peg

10. precorrin-4 C11-methyltransferase, EC 2.1.1.133
   S-Adenosyl-L-methionine + cobalt-precorrin 4 → S-Adenosyl-L-homocysteine + cobalt-precorrin 5 + H+  (cytosol)

11. S adenosyl L methionine precorrin 1 C methyltransferase
   S-Adenosyl-L-methionine + Precorrin 1 ⇌ S-Adenosyl-L-homocysteine + dihydrosirohydrochlorin  (cytosol)
   Genes: EUIG_RS15035

12. S adenosyl L methionine uroporphyrinogen III C methyltransferase
   S-Adenosyl-L-methionine + Uroporphyrinogen III ⇌ S-Adenosyl-L-homocysteine + H+ + Precorrin 1  (cytosol)
   Genes: EUIG_RS15035

13. sirohydrochlorin dehydrogenase (NAD), EC 1.3.1.76, 2.1.1.107
   dihydrosirohydrochlorin + NAD+ → H+ + NADH + sirohydrochlorin  (cytosol)
   Genes: 1068615.3.2102_1.peg or 1068615.3.2102_1.peg

14. sirohydrochlorin ferrochelatase, EC 2.1.1.107, 1.3.1.76, 4.99.1.4
   Fe2+ + sirohydrochlorin → 3 H+ + Siroheme  (cytosol)
   Genes: EUIG_RS15035

15. precorrin-5 C1-methyltransferase, EC 2.1.1.-
   S-Adenosyl-L-methionine + cobalt-precorrin 5 + H2O → Acetaldehyde + S-Adenosyl-L-homocysteine + cobalt-precorrin 6 + H+  (cytosol)

16. Oxygen Independent coproporphyrinogen-III oxidase, EC 1.3.99.22
   2 S-Adenosyl-L-methionine + Coproporphyrinogen III → 2 CO2 + 2 5-Deoxyadenosine + 2 L-methionine + Protoporphyrinogen IX  (cytosol)
   Genes: EUIG_RS12180

17. protoporphyrinogen oxidase (anaerobic), EC 1.3.3.4
   3 Fumarate + Protoporphyrinogen IX → Protoporphyrin + 3 Succinate  (cytosol)
   Genes: EUIG_RS0126010

18. cob(II)yrinic acid a,c-diamide reductase, EC 1.16.8.1
   2 Cob(II)yrinate a,c diamide + NADH → 2 Cob(I)yrinate a,c diamide + H+ + NAD+  (cytosol)

19. cob(I)yrinic acid a,c-diamide adenosyltransferase, EC 2.5.1.17
   ATP + Cob(I)yrinate a,c diamide + H+ → Adenosyl cobyrinate diamide + triphosphate(5-)  (cytosol)
   Genes: 1068615.3.4866_29.peg

20. L threonine kinase, EC 2.7.1.177
   ATP + L-threonine → ADP + H+ + L-Threonine O-3-phosphate  (cytosol)

21. alpha-ribazole 5-phosphate phosphatase, EC 3.1.3.-
   N1-(5-Phospho-alpha-D-ribosyl)-5,6-dimethylbenzimidazole + H2O → phosphate + N1-(alpha-D-ribosyl)-5,6-dimethylbenzimidazole  (cytosol)
   Genes: EUIG_RS06290

Subsystem: Vitamin B12 metabolism